Organism: Homo sapiens

Associated metabolites
PC(20:3(5Z,8Z,14Z)-O(11S,12R)/22:2(13Z,16Z)); PC(20:3(5Z,8Z,14Z)-O(11S,12R)/22:3(10Z,13Z,16Z)); PC(20:3(5Z,8Z,14Z)-O(11S,12R)/22:4(7Z,10Z,13Z,16Z)); PC(20:3(5Z,8Z,14Z)-O(11S,12R)/22:5(4Z,7Z,10Z,13Z,16Z)); PC(20:3(5Z,8Z,14Z)-O(11S,12R)/22:5(7Z,10Z,13Z,16Z,19Z)); PC(20:3(5Z,8Z,14Z)-O(11S,12R)/22:6(4Z,7Z,10Z,13Z,16Z,19Z)); PC(20:3(5Z,8Z,14Z)-O(11S,12R)/24:0); PC(20:3(5Z,8Z,14Z)-O(11S,12R)/24:1(15Z)); PC(20:3(5Z,8Z,14Z)-O(11S,12R)/2:0); PC(20:3(5Z,8Z,14Z)-O(11S,12R)/DiMe(11,3)); PC(20:3(5Z,8Z,14Z)-O(11S,12R)/DiMe(11,5)); PC(20:3(5Z,8Z,14Z)-O(11S,12R)/DiMe(13,5)); PC(20:3(5Z,8Z,14Z)-O(11S,12R)/DiMe(9,3)); PC(20:3(5Z,8Z,14Z)-O(11S,12R)/DiMe(9,5)); PC(20:3(5Z,8Z,14Z)-O(11S,12R)/P-16:0); PC(20:3(5Z,8Z,14Z)-O(11S,12R)/P-18:0); PC(20:3(5Z,8Z,14Z)-O(11S,12R)/P-18:1(11Z)); PC(20:3(5Z,8Z,14Z)-O(11S,12R)/P-18:1(9Z)); PC(20:3(6,8,11)-OH(5)/14:0); PC(20:3(6,8,11)-OH(5)/14:1(9Z)); PC(20:3(6,8,11)-OH(5)/15:0); PC(20:3(6,8,11)-OH(5)/16:0); PC(20:3(6,8,11)-OH(5)/16:1(9Z)); PC(20:3(6,8,11)-OH(5)/17:0); PC(20:3(6,8,11)-OH(5)/18:0); PC(20:3(6,8,11)-OH(5)/18:1(11Z)); PC(20:3(6,8,11)-OH(5)/18:1(9Z)); PC(20:3(6,8,11)-OH(5)/18:2(9Z,12Z)); PC(20:3(6,8,11)-OH(5)/18:3(6Z,9Z,12Z)); PC(20:3(6,8,11)-OH(5)/18:3(9Z,12Z,15Z)); PC(20:3(6,8,11)-OH(5)/18:4(6Z,9Z,12Z,15Z)); PC(20:3(6,8,11)-OH(5)/20:0); PC(20:3(6,8,11)-OH(5)/20:1(11Z)); PC(20:3(6,8,11)-OH(5)/20:2(11Z,14Z)); PC(20:3(6,8,11)-OH(5)/20:3(5Z,8Z,11Z)); PC(20:3(6,8,11)-OH(5)/20:3(8Z,11Z,14Z)); PC(20:3(6,8,11)-OH(5)/20:4(5Z,8Z,11Z,14Z)); PC(20:3(6,8,11)-OH(5)/20:4(8Z,11Z,14Z,17Z)); PC(20:3(6,8,11)-OH(5)/20:5(5Z,8Z,11Z,14Z,17Z)); PC(20:3(6,8,11)-OH(5)/22:0); PC(20:3(6,8,11)-OH(5)/22:1(13Z)); PC(20:3(6,8,11)-OH(5)/22:2(13Z,16Z)); PC(20:3(6,8,11)-OH(5)/22:3(10Z,13Z,16Z)); PC(20:3(6,8,11)-OH(5)/22:4(7Z,10Z,13Z,16Z)); PC(20:3(6,8,11)-OH(5)/22:5(4Z,7Z,10Z,13Z,16Z)); PC(20:3(6,8,11)-OH(5)/22:5(7Z,10Z,13Z,16Z,19Z)); PC(20:3(6,8,11)-OH(5)/22:6(4Z,7Z,10Z,13Z,16Z,19Z)); PC(20:3(6,8,11)-OH(5)/24:0); PC(20:3(6,8,11)-OH(5)/24:1(15Z)); PC(20:3(6,8,11)-OH(5)/2:0); PC(20:3(6,8,11)-OH(5)/DiMe(11,3)); PC(20:3(6,8,11)-OH(5)/DiMe(11,5)); PC(20:3(6,8,11)-OH(5)/DiMe(13,5)); PC(20:3(6,8,11)-OH(5)/DiMe(9,3)); PC(20:3(6,8,11)-OH(5)/DiMe(9,5)); PC(20:3(6,8,11)-OH(5)/P-16:0); PC(20:3(6,8,11)-OH(5)/P-18:0); PC(20:3(6,8,11)-OH(5)/P-18:1(11Z)); PC(20:3(6,8,11)-OH(5)/P-18:1(9Z)); PC(20:3(8Z,11Z,14Z)-2OH(5,6)/14:0); PC(20:3(8Z,11Z,14Z)-2OH(5,6)/14:1(9Z)); PC(20:3(8Z,11Z,14Z)-2OH(5,6)/15:0); PC(20:3(8Z,11Z,14Z)-2OH(5,6)/16:0); PC(20:3(8Z,11Z,14Z)-2OH(5,6)/16:1(9Z)); PC(20:3(8Z,11Z,14Z)-2OH(5,6)/17:0); PC(20:3(8Z,11Z,14Z)-2OH(5,6)/18:0); PC(20:3(8Z,11Z,14Z)-2OH(5,6)/18:1(11Z)); PC(20:3(8Z,11Z,14Z)-2OH(5,6)/18:1(9Z)); PC(20:3(8Z,11Z,14Z)-2OH(5,6)/18:2(9Z,12Z)); PC(20:3(8Z,11Z,14Z)-2OH(5,6)/18:3(6Z,9Z,12Z)); PC(20:3(8Z,11Z,14Z)-2OH(5,6)/18:3(9Z,12Z,15Z)); PC(20:3(8Z,11Z,14Z)-2OH(5,6)/18:4(6Z,9Z,12Z,15Z)); PC(20:3(8Z,11Z,14Z)-2OH(5,6)/20:0); PC(20:3(8Z,11Z,14Z)-2OH(5,6)/20:1(11Z)); PC(20:3(8Z,11Z,14Z)-2OH(5,6)/20:2(11Z,14Z)); PC(20:3(8Z,11Z,14Z)-2OH(5,6)/20:3(5Z,8Z,11Z)); PC(20:3(8Z,11Z,14Z)-2OH(5,6)/20:3(8Z,11Z,14Z)); PC(20:3(8Z,11Z,14Z)-2OH(5,6)/20:4(5Z,8Z,11Z,14Z)); PC(20:3(8Z,11Z,14Z)-2OH(5,6)/20:4(8Z,11Z,14Z,17Z)); PC(20:3(8Z,11Z,14Z)-2OH(5,6)/20:5(5Z,8Z,11Z,14Z,17Z)); PC(20:3(8Z,11Z,14Z)-2OH(5,6)/22:0); PC(20:3(8Z,11Z,14Z)-2OH(5,6)/22:1(13Z)); PC(20:3(8Z,11Z,14Z)-2OH(5,6)/22:2(13Z,16Z)); PC(20:3(8Z,11Z,14Z)-2OH(5,6)/22:3(10Z,13Z,16Z)); PC(20:3(8Z,11Z,14Z)-2OH(5,6)/22:4(7Z,10Z,13Z,16Z)); PC(20:3(8Z,11Z,14Z)-2OH(5,6)/22:5(4Z,7Z,10Z,13Z,16Z)); PC(20:3(8Z,11Z,14Z)-2OH(5,6)/22:5(7Z,10Z,13Z,16Z,19Z)); PC(20:3(8Z,11Z,14Z)-2OH(5,6)/22:6(4Z,7Z,10Z,13Z,16Z,19Z)); PC(20:3(8Z,11Z,14Z)-2OH(5,6)/24:0); PC(20:3(8Z,11Z,14Z)-2OH(5,6)/24:1(15Z)); PC(20:3(8Z,11Z,14Z)-2OH(5,6)/2:0); PC(20:3(8Z,11Z,14Z)-2OH(5,6)/DiMe(11,3)); PC(20:3(8Z,11Z,14Z)-2OH(5,6)/DiMe(11,5)); PC(20:3(8Z,11Z,14Z)-2OH(5,6)/DiMe(13,5)); PC(20:3(8Z,11Z,14Z)-2OH(5,6)/DiMe(9,3)); PC(20:3(8Z,11Z,14Z)-2OH(5,6)/DiMe(9,5)); PC(20:3(8Z,11Z,14Z)-2OH(5,6)/P-16:0); PC(20:3(8Z,11Z,14Z)-2OH(5,6)/P-18:0); PC(20:3(8Z,11Z,14Z)-2OH(5,6)/P-18:1(11Z)); PC(20:3(8Z,11Z,14Z)-2OH(5,6)/P-18:1(9Z)); PC(20:3(8Z,11Z,14Z)-O(5,6)/14:0); PC(20:3(8Z,11Z,14Z)-O(5,6)/14:1(9Z)); PC(20:3(8Z,11Z,14Z)-O(5,6)/15:0); PC(20:3(8Z,11Z,14Z)-O(5,6)/16:0); PC(20:3(8Z,11Z,14Z)-O(5,6)/16:1(9Z)); PC(20:3(8Z,11Z,14Z)-O(5,6)/17:0); PC(20:3(8Z,11Z,14Z)-O(5,6)/18:0); PC(20:3(8Z,11Z,14Z)-O(5,6)/18:1(11Z)); PC(20:3(8Z,11Z,14Z)-O(5,6)/18:1(9Z)); PC(20:3(8Z,11Z,14Z)-O(5,6)/18:2(9Z,12Z)); PC(20:3(8Z,11Z,14Z)-O(5,6)/18:3(6Z,9Z,12Z)); PC(20:3(8Z,11Z,14Z)-O(5,6)/18:3(9Z,12Z,15Z)); PC(20:3(8Z,11Z,14Z)-O(5,6)/18:4(6Z,9Z,12Z,15Z)); PC(20:3(8Z,11Z,14Z)-O(5,6)/20:0); PC(20:3(8Z,11Z,14Z)-O(5,6)/20:1(11Z)); PC(20:3(8Z,11Z,14Z)-O(5,6)/20:2(11Z,14Z)); PC(20:3(8Z,11Z,14Z)-O(5,6)/20:3(5Z,8Z,11Z)); PC(20:3(8Z,11Z,14Z)-O(5,6)/20:3(8Z,11Z,14Z)); PC(20:3(8Z,11Z,14Z)-O(5,6)/20:4(5Z,8Z,11Z,14Z)); PC(20:3(8Z,11Z,14Z)-O(5,6)/20:4(8Z,11Z,14Z,17Z)); PC(20:3(8Z,11Z,14Z)-O(5,6)/20:5(5Z,8Z,11Z,14Z,17Z)); PC(20:3(8Z,11Z,14Z)-O(5,6)/22:0); PC(20:3(8Z,11Z,14Z)-O(5,6)/22:1(13Z)); PC(20:3(8Z,11Z,14Z)-O(5,6)/22:2(13Z,16Z)); PC(20:3(8Z,11Z,14Z)-O(5,6)/22:3(10Z,13Z,16Z)); PC(20:3(8Z,11Z,14Z)-O(5,6)/22:4(7Z,10Z,13Z,16Z)); PC(20:3(8Z,11Z,14Z)-O(5,6)/22:5(4Z,7Z,10Z,13Z,16Z)); PC(20:3(8Z,11Z,14Z)-O(5,6)/22:5(7Z,10Z,13Z,16Z,19Z)); PC(20:3(8Z,11Z,14Z)-O(5,6)/22:6(4Z,7Z,10Z,13Z,16Z,19Z)); PC(20:3(8Z,11Z,14Z)-O(5,6)/24:0); PC(20:3(8Z,11Z,14Z)-O(5,6)/24:1(15Z)); PC(20:3(8Z,11Z,14Z)-O(5,6)/2:0); PC(20:3(8Z,11Z,14Z)-O(5,6)/DiMe(11,3)); PC(20:3(8Z,11Z,14Z)-O(5,6)/DiMe(11,5)); PC(20:3(8Z,11Z,14Z)-O(5,6)/DiMe(13,5)); PC(20:3(8Z,11Z,14Z)-O(5,6)/DiMe(9,3)); PC(20:3(8Z,11Z,14Z)-O(5,6)/DiMe(9,5)); PC(20:3(8Z,11Z,14Z)-O(5,6)/P-16:0); PC(20:3(8Z,11Z,14Z)-O(5,6)/P-18:0); PC(20:3(8Z,11Z,14Z)-O(5,6)/P-18:1(11Z)); PC(20:3(8Z,11Z,14Z)-O(5,6)/P-18:1(9Z)); PC(20:3(8Z,11Z,14Z)/18:1(12Z)-2OH(9,10)); PC(20:3(8Z,11Z,14Z)/18:1(12Z)-O(9S,10R)); PC(20:3(8Z,11Z,14Z)/18:1(9Z)-O(12,13)); PC(20:3(8Z,11Z,14Z)/18:2(10E,12Z)+=O(9)); PC(20:3(8Z,11Z,14Z)/18:2(9Z,11E)+=O(13)); PC(20:3(8Z,11Z,14Z)/18:3(10,12,15)-OH(9)); PC(20:3(8Z,11Z,14Z)/18:3(9,11,15)-OH(13)); PC(20:3(8Z,11Z,14Z)/20:3(5Z,11Z,14Z)-O(8,9)); PC(20:3(8Z,11Z,14Z)/20:3(5Z,8Z,11Z)-O(14R,15S)); PC(20:3(8Z,11Z,14Z)/20:3(5Z,8Z,14Z)-O(11S,12R)); PC(20:3(8Z,11Z,14Z)/20:3(6,8,11)-OH(5)); PC(20:3(8Z,11Z,14Z)/20:3(8Z,11Z,14Z)-2OH(5,6)); PC(20:3(8Z,11Z,14Z)/20:3(8Z,11Z,14Z)-O(5,6)); PC(20:3(8Z,11Z,14Z)/20:4(5E,8Z,12Z,14Z)-OH(11R)); PC(20:3(8Z,11Z,14Z)/20:4(5Z,7E,11Z,14Z)-OH(9)); PC(20:3(8Z,11Z,14Z)/20:4(5Z,8Z,10E,14Z)-OH(12S)); PC(20:3(8Z,11Z,14Z)/20:4(5Z,8Z,11Z,13E)+=O(15)); PC(20:3(8Z,11Z,14Z)/20:4(5Z,8Z,11Z,13E)-OH(15S)); PC(20:3(8Z,11Z,14Z)/20:4(5Z,8Z,11Z,14Z)-OH(16R)); PC(20:3(8Z,11Z,14Z)/20:4(5Z,8Z,11Z,14Z)-OH(17)); PC(20:3(8Z,11Z,14Z)/20:4(5Z,8Z,11Z,14Z)-OH(18R)); PC(20:3(8Z,11Z,14Z)/20:4(5Z,8Z,11Z,14Z)-OH(19S)); PC(20:3(8Z,11Z,14Z)/20:4(5Z,8Z,11Z,14Z)-OH(20)); PC(20:3(8Z,11Z,14Z)/20:4(6E,8Z,11Z,13E)-2OH(5S,15S)); PC(20:3(8Z,11Z,14Z)/20:4(6E,8Z,11Z,14Z)+=O(5)); PC(20:3(8Z,11Z,14Z)/20:4(6E,8Z,11Z,14Z)-OH(5S)); PC(20:3(8Z,11Z,14Z)/20:4(6Z,8E,10E,14Z)-2OH(5S,12R)); PC(20:3(8Z,11Z,14Z)/20:4(7E,9E,11Z,13E)-3OH(5S,6R,15S)); PC(20:3(8Z,11Z,14Z)/20:4(8Z,11Z,14Z,17Z)-2OH(5S,6R)); PC(20:3(8Z,11Z,14Z)/20:5(5Z,8Z,10E,14Z,17Z)-OH(12)); PC(20:3(8Z,11Z,14Z)/20:5(5Z,8Z,11Z,14Z,16E)-OH(18)); PC(20:3(8Z,11Z,14Z)/20:5(5Z,8Z,11Z,14Z,16E)-OH(18R)); PC(20:3(8Z,11Z,14Z)/20:5(6E,8Z,11Z,14Z,17Z)-OH(5)); PC(20:3(8Z,11Z,14Z)/20:5(7Z,9Z,11E,13E,17Z)-3OH(5,6,15)); PC(20:3(8Z,11Z,14Z)/22:5(4Z,7Z,10Z,13Z,19Z)-O(16,17)); PC(20:3(8Z,11Z,14Z)/22:6(4Z,7Z,10Z,12E,16Z,19Z)-OH(14)); PC(20:3(8Z,11Z,14Z)/22:6(4Z,7Z,10Z,13E,15E,19Z)-OH(17)); PC(20:3(8Z,11Z,14Z)/22:6(4Z,7Z,11E,13Z,15E,19Z)-2OH(10S,17)); PC(20:3(8Z,11Z,14Z)/22:6(4Z,8Z,10Z,13Z,16Z,19Z)-OH(7)); PC(20:3(8Z,11Z,14Z)/22:6(5Z,7Z,10Z,13Z,16Z,19Z)-OH(4)); PC(20:3(8Z,11Z,14Z)/22:6(5Z,8E,10Z,13Z,15E,19Z)-2OH(7S, 17S)); PC(20:3(8Z,11Z,14Z)/5-iso PGF2VI); PC(20:3(8Z,11Z,14Z)/6 keto-PGF1alpha); PC(20:3(8Z,11Z,14Z)/LTE4); PC(20:3(8Z,11Z,14Z)/PGD1); PC(20:3(8Z,11Z,14Z)/PGD2); PC(20:3(8Z,11Z,14Z)/PGE1); PC(20:3(8Z,11Z,14Z)/PGE2); PC(20:3(8Z,11Z,14Z)/PGF1alpha); PC(20:3(8Z,11Z,14Z)/PGF2alpha); PC(20:3(8Z,11Z,14Z)/PGJ2); PC(20:3(8Z,11Z,14Z)/TXB2); PC(20:4(5E,8Z,12Z,14Z)-OH(11R)/14:0); PC(20:4(5E,8Z,12Z,14Z)-OH(11R)/14:1(9Z)); PC(20:4(5E,8Z,12Z,14Z)-OH(11R)/15:0); PC(20:4(5E,8Z,12Z,14Z)-OH(11R)/16:0); PC(20:4(5E,8Z,12Z,14Z)-OH(11R)/16:1(9Z)); PC(20:4(5E,8Z,12Z,14Z)-OH(11R)/17:0); PC(20:4(5E,8Z,12Z,14Z)-OH(11R)/18:0); PC(20:4(5E,8Z,12Z,14Z)-OH(11R)/18:1(11Z)); PC(20:4(5E,8Z,12Z,14Z)-OH(11R)/18:1(9Z)); PC(20:4(5E,8Z,12Z,14Z)-OH(11R)/18:2(9Z,12Z)); PC(20:4(5E,8Z,12Z,14Z)-OH(11R)/18:3(6Z,9Z,12Z)); PC(20:4(5E,8Z,12Z,14Z)-OH(11R)/18:3(9Z,12Z,15Z)); PC(20:4(5E,8Z,12Z,14Z)-OH(11R)/18:4(6Z,9Z,12Z,15Z)); PC(20:4(5E,8Z,12Z,14Z)-OH(11R)/20:0); PC(20:4(5E,8Z,12Z,14Z)-OH(11R)/20:1(11Z)); PC(20:4(5E,8Z,12Z,14Z)-OH(11R)/20:2(11Z,14Z)); PC(20:4(5E,8Z,12Z,14Z)-OH(11R)/20:3(5Z,8Z,11Z)); PC(20:4(5E,8Z,12Z,14Z)-OH(11R)/20:3(8Z,11Z,14Z)); PC(20:4(5E,8Z,12Z,14Z)-OH(11R)/20:4(5Z,8Z,11Z,14Z)); PC(20:4(5E,8Z,12Z,14Z)-OH(11R)/20:4(8Z,11Z,14Z,17Z)); PC(20:4(5E,8Z,12Z,14Z)-OH(11R)/20:5(5Z,8Z,11Z,14Z,17Z)); PC(20:4(5E,8Z,12Z,14Z)-OH(11R)/22:0); PC(20:4(5E,8Z,12Z,14Z)-OH(11R)/22:1(13Z)); PC(20:4(5E,8Z,12Z,14Z)-OH(11R)/22:2(13Z,16Z)); PC(20:4(5E,8Z,12Z,14Z)-OH(11R)/22:3(10Z,13Z,16Z)); PC(20:4(5E,8Z,12Z,14Z)-OH(11R)/22:4(7Z,10Z,13Z,16Z)); PC(20:4(5E,8Z,12Z,14Z)-OH(11R)/22:5(4Z,7Z,10Z,13Z,16Z)); PC(20:4(5E,8Z,12Z,14Z)-OH(11R)/22:5(7Z,10Z,13Z,16Z,19Z)); PC(20:4(5E,8Z,12Z,14Z)-OH(11R)/22:6(4Z,7Z,10Z,13Z,16Z,19Z)); PC(20:4(5E,8Z,12Z,14Z)-OH(11R)/24:0); PC(20:4(5E,8Z,12Z,14Z)-OH(11R)/24:1(15Z)); PC(20:4(5E,8Z,12Z,14Z)-OH(11R)/2:0); PC(20:4(5E,8Z,12Z,14Z)-OH(11R)/DiMe(11,3)); PC(20:4(5E,8Z,12Z,14Z)-OH(11R)/DiMe(11,5)); PC(20:4(5E,8Z,12Z,14Z)-OH(11R)/DiMe(13,5)); PC(20:4(5E,8Z,12Z,14Z)-OH(11R)/DiMe(9,3)); PC(20:4(5E,8Z,12Z,14Z)-OH(11R)/DiMe(9,5)); PC(20:4(5E,8Z,12Z,14Z)-OH(11R)/P-16:0); PC(20:4(5E,8Z,12Z,14Z)-OH(11R)/P-18:0); PC(20:4(5E,8Z,12Z,14Z)-OH(11R)/P-18:1(11Z)); PC(20:4(5E,8Z,12Z,14Z)-OH(11R)/P-18:1(9Z)); PC(20:4(5Z,7E,11Z,14Z)-OH(9)/14:0); PC(20:4(5Z,7E,11Z,14Z)-OH(9)/14:1(9Z)); PC(20:4(5Z,7E,11Z,14Z)-OH(9)/15:0); PC(20:4(5Z,7E,11Z,14Z)-OH(9)/16:0); PC(20:4(5Z,7E,11Z,14Z)-OH(9)/16:1(9Z)); PC(20:4(5Z,7E,11Z,14Z)-OH(9)/17:0); PC(20:4(5Z,7E,11Z,14Z)-OH(9)/18:0); PC(20:4(5Z,7E,11Z,14Z)-OH(9)/18:1(11Z)); PC(20:4(5Z,7E,11Z,14Z)-OH(9)/18:1(9Z)); PC(20:4(5Z,7E,11Z,14Z)-OH(9)/18:2(9Z,12Z)); PC(20:4(5Z,7E,11Z,14Z)-OH(9)/18:3(6Z,9Z,12Z)); PC(20:4(5Z,7E,11Z,14Z)-OH(9)/18:3(9Z,12Z,15Z)); PC(20:4(5Z,7E,11Z,14Z)-OH(9)/18:4(6Z,9Z,12Z,15Z)); PC(20:4(5Z,7E,11Z,14Z)-OH(9)/20:0); PC(20:4(5Z,7E,11Z,14Z)-OH(9)/20:1(11Z)); PC(20:4(5Z,7E,11Z,14Z)-OH(9)/20:2(11Z,14Z)); PC(20:4(5Z,7E,11Z,14Z)-OH(9)/20:3(5Z,8Z,11Z)); PC(20:4(5Z,7E,11Z,14Z)-OH(9)/20:3(8Z,11Z,14Z)); PC(20:4(5Z,7E,11Z,14Z)-OH(9)/20:4(5Z,8Z,11Z,14Z)); PC(20:4(5Z,7E,11Z,14Z)-OH(9)/20:4(8Z,11Z,14Z,17Z)); PC(20:4(5Z,7E,11Z,14Z)-OH(9)/20:5(5Z,8Z,11Z,14Z,17Z)); PC(20:4(5Z,7E,11Z,14Z)-OH(9)/22:0); PC(20:4(5Z,7E,11Z,14Z)-OH(9)/22:1(13Z)); PC(20:4(5Z,7E,11Z,14Z)-OH(9)/22:2(13Z,16Z)); PC(20:4(5Z,7E,11Z,14Z)-OH(9)/22:3(10Z,13Z,16Z)); PC(20:4(5Z,7E,11Z,14Z)-OH(9)/22:4(7Z,10Z,13Z,16Z)); PC(20:4(5Z,7E,11Z,14Z)-OH(9)/22:5(4Z,7Z,10Z,13Z,16Z)); PC(20:4(5Z,7E,11Z,14Z)-OH(9)/22:5(7Z,10Z,13Z,16Z,19Z)); PC(20:4(5Z,7E,11Z,14Z)-OH(9)/22:6(4Z,7Z,10Z,13Z,16Z,19Z)); PC(20:4(5Z,7E,11Z,14Z)-OH(9)/24:0); PC(20:4(5Z,7E,11Z,14Z)-OH(9)/24:1(15Z)); PC(20:4(5Z,7E,11Z,14Z)-OH(9)/2:0); PC(20:4(5Z,7E,11Z,14Z)-OH(9)/DiMe(11,3)); PC(20:4(5Z,7E,11Z,14Z)-OH(9)/DiMe(11,5)); PC(20:4(5Z,7E,11Z,14Z)-OH(9)/DiMe(13,5)); PC(20:4(5Z,7E,11Z,14Z)-OH(9)/DiMe(9,3)); PC(20:4(5Z,7E,11Z,14Z)-OH(9)/DiMe(9,5)); PC(20:4(5Z,7E,11Z,14Z)-OH(9)/P-16:0); PC(20:4(5Z,7E,11Z,14Z)-OH(9)/P-18:0); PC(20:4(5Z,7E,11Z,14Z)-OH(9)/P-18:1(11Z)); PC(20:4(5Z,7E,11Z,14Z)-OH(9)/P-18:1(9Z)); PC(20:4(5Z,8Z,10E,14Z)-OH(12S)/14:0); PC(20:4(5Z,8Z,10E,14Z)-OH(12S)/14:1(9Z)); PC(20:4(5Z,8Z,10E,14Z)-OH(12S)/15:0); PC(20:4(5Z,8Z,10E,14Z)-OH(12S)/16:0); PC(20:4(5Z,8Z,10E,14Z)-OH(12S)/16:1(9Z)); PC(20:4(5Z,8Z,10E,14Z)-OH(12S)/17:0); PC(20:4(5Z,8Z,10E,14Z)-OH(12S)/18:0); PC(20:4(5Z,8Z,10E,14Z)-OH(12S)/18:1(11Z)); PC(20:4(5Z,8Z,10E,14Z)-OH(12S)/18:1(9Z)); PC(20:4(5Z,8Z,10E,14Z)-OH(12S)/18:2(9Z,12Z)); PC(20:4(5Z,8Z,10E,14Z)-OH(12S)/18:3(6Z,9Z,12Z)); PC(20:4(5Z,8Z,10E,14Z)-OH(12S)/18:3(9Z,12Z,15Z)); PC(20:4(5Z,8Z,10E,14Z)-OH(12S)/18:4(6Z,9Z,12Z,15Z)); PC(20:4(5Z,8Z,10E,14Z)-OH(12S)/20:0); PC(20:4(5Z,8Z,10E,14Z)-OH(12S)/20:1(11Z)); PC(20:4(5Z,8Z,10E,14Z)-OH(12S)/20:2(11Z,14Z)); PC(20:4(5Z,8Z,10E,14Z)-OH(12S)/20:3(5Z,8Z,11Z)); PC(20:4(5Z,8Z,10E,14Z)-OH(12S)/20:3(8Z,11Z,14Z)); PC(20:4(5Z,8Z,10E,14Z)-OH(12S)/20:4(5Z,8Z,11Z,14Z)); PC(20:4(5Z,8Z,10E,14Z)-OH(12S)/20:4(8Z,11Z,14Z,17Z)); PC(20:4(5Z,8Z,10E,14Z)-OH(12S)/20:5(5Z,8Z,11Z,14Z,17Z)); PC(20:4(5Z,8Z,10E,14Z)-OH(12S)/22:0); PC(20:4(5Z,8Z,10E,14Z)-OH(12S)/22:1(13Z)); PC(20:4(5Z,8Z,10E,14Z)-OH(12S)/22:2(13Z,16Z)); PC(20:4(5Z,8Z,10E,14Z)-OH(12S)/22:3(10Z,13Z,16Z)); PC(20:4(5Z,8Z,10E,14Z)-OH(12S)/22:4(7Z,10Z,13Z,16Z)); PC(20:4(5Z,8Z,10E,14Z)-OH(12S)/22:5(4Z,7Z,10Z,13Z,16Z)); PC(20:4(5Z,8Z,10E,14Z)-OH(12S)/22:5(7Z,10Z,13Z,16Z,19Z)); PC(20:4(5Z,8Z,10E,14Z)-OH(12S)/22:6(4Z,7Z,10Z,13Z,16Z,19Z)); PC(20:4(5Z,8Z,10E,14Z)-OH(12S)/24:0); PC(20:4(5Z,8Z,10E,14Z)-OH(12S)/24:1(15Z)); PC(20:4(5Z,8Z,10E,14Z)-OH(12S)/2:0); PC(20:4(5Z,8Z,10E,14Z)-OH(12S)/DiMe(11,3)); PC(20:4(5Z,8Z,10E,14Z)-OH(12S)/DiMe(11,5)); PC(20:4(5Z,8Z,10E,14Z)-OH(12S)/DiMe(13,5)); PC(20:4(5Z,8Z,10E,14Z)-OH(12S)/DiMe(9,3)); PC(20:4(5Z,8Z,10E,14Z)-OH(12S)/DiMe(9,5)); PC(20:4(5Z,8Z,10E,14Z)-OH(12S)/P-16:0); PC(20:4(5Z,8Z,10E,14Z)-OH(12S)/P-18:0); PC(20:4(5Z,8Z,10E,14Z)-OH(12S)/P-18:1(11Z)); PC(20:4(5Z,8Z,10E,14Z)-OH(12S)/P-18:1(9Z)); PC(20:4(5Z,8Z,11Z,13E)+=O(15)/14:0); PC(20:4(5Z,8Z,11Z,13E)+=O(15)/14:1(9Z)); PC(20:4(5Z,8Z,11Z,13E)+=O(15)/15:0); PC(20:4(5Z,8Z,11Z,13E)+=O(15)/16:0); PC(20:4(5Z,8Z,11Z,13E)+=O(15)/16:1(9Z)); PC(20:4(5Z,8Z,11Z,13E)+=O(15)/17:0); PC(20:4(5Z,8Z,11Z,13E)+=O(15)/18:0); PC(20:4(5Z,8Z,11Z,13E)+=O(15)/18:1(11Z)); PC(20:4(5Z,8Z,11Z,13E)+=O(15)/18:1(9Z)); PC(20:4(5Z,8Z,11Z,13E)+=O(15)/18:2(9Z,12Z)); PC(20:4(5Z,8Z,11Z,13E)+=O(15)/18:3(6Z,9Z,12Z)); PC(20:4(5Z,8Z,11Z,13E)+=O(15)/18:3(9Z,12Z,15Z)); PC(20:4(5Z,8Z,11Z,13E)+=O(15)/18:4(6Z,9Z,12Z,15Z)); PC(20:4(5Z,8Z,11Z,13E)+=O(15)/20:0); PC(20:4(5Z,8Z,11Z,13E)+=O(15)/20:1(11Z)); PC(20:4(5Z,8Z,11Z,13E)+=O(15)/20:2(11Z,14Z)); PC(20:4(5Z,8Z,11Z,13E)+=O(15)/20:3(5Z,8Z,11Z)); PC(20:4(5Z,8Z,11Z,13E)+=O(15)/20:3(8Z,11Z,14Z)); PC(20:4(5Z,8Z,11Z,13E)+=O(15)/20:4(5Z,8Z,11Z,14Z)); PC(20:4(5Z,8Z,11Z,13E)+=O(15)/20:4(8Z,11Z,14Z,17Z)); PC(20:4(5Z,8Z,11Z,13E)+=O(15)/20:5(5Z,8Z,11Z,14Z,17Z)); PC(20:4(5Z,8Z,11Z,13E)+=O(15)/22:0); PC(20:4(5Z,8Z,11Z,13E)+=O(15)/22:1(13Z)); PC(20:4(5Z,8Z,11Z,13E)+=O(15)/22:2(13Z,16Z)); PC(20:4(5Z,8Z,11Z,13E)+=O(15)/22:4(7Z,10Z,13Z,16Z)); PC(20:4(5Z,8Z,11Z,13E)+=O(15)/22:5(4Z,7Z,10Z,13Z,16Z)); PC(20:4(5Z,8Z,11Z,13E)+=O(15)/22:5(7Z,10Z,13Z,16Z,19Z)); PC(20:4(5Z,8Z,11Z,13E)+=O(15)/22:6(4Z,7Z,10Z,13Z,16Z,19Z)); PC(20:4(5Z,8Z,11Z,13E)+=O(15)/24:0); PC(20:4(5Z,8Z,11Z,13E)+=O(15)/24:1(15Z)); PC(20:4(5Z,8Z,11Z,13E)+=O(15)/2:0); PC(20:4(5Z,8Z,11Z,13E)+=O(15)/DiMe(11,3)); PC(20:4(5Z,8Z,11Z,13E)+=O(15)/DiMe(11,5)); PC(20:4(5Z,8Z,11Z,13E)+=O(15)/DiMe(13,5)); PC(20:4(5Z,8Z,11Z,13E)+=O(15)/DiMe(9,3)); PC(20:4(5Z,8Z,11Z,13E)+=O(15)/DiMe(9,5)); PC(20:4(5Z,8Z,11Z,13E)+=O(15)/P-16:0); PC(20:4(5Z,8Z,11Z,13E)+=O(15)/P-18:0); PC(20:4(5Z,8Z,11Z,13E)+=O(15)/P-18:1(11Z)); PC(20:4(5Z,8Z,11Z,13E)+=O(15)/P-18:1(9Z)); PC(20:4(5Z,8Z,11Z,13E)-OH(15S)/14:0); PC(20:4(5Z,8Z,11Z,13E)-OH(15S)/14:1(9Z)); PC(20:4(5Z,8Z,11Z,13E)-OH(15S)/15:0); PC(20:4(5Z,8Z,11Z,13E)-OH(15S)/16:0); PC(20:4(5Z,8Z,11Z,13E)-OH(15S)/16:1(9Z)); PC(20:4(5Z,8Z,11Z,13E)-OH(15S)/17:0); PC(20:4(5Z,8Z,11Z,13E)-OH(15S)/18:0); PC(20:4(5Z,8Z,11Z,13E)-OH(15S)/18:1(11Z)); PC(20:4(5Z,8Z,11Z,13E)-OH(15S)/18:1(9Z)); PC(20:4(5Z,8Z,11Z,13E)-OH(15S)/18:2(9Z,12Z)); PC(20:4(5Z,8Z,11Z,13E)-OH(15S)/18:3(6Z,9Z,12Z)); PC(20:4(5Z,8Z,11Z,13E)-OH(15S)/18:3(9Z,12Z,15Z)); PC(20:4(5Z,8Z,11Z,13E)-OH(15S)/18:4(6Z,9Z,12Z,15Z)); PC(20:4(5Z,8Z,11Z,13E)-OH(15S)/20:0); PC(20:4(5Z,8Z,11Z,13E)-OH(15S)/20:1(11Z)); PC(20:4(5Z,8Z,11Z,13E)-OH(15S)/20:2(11Z,14Z)); PC(20:4(5Z,8Z,11Z,13E)-OH(15S)/20:3(5Z,8Z,11Z)); PC(20:4(5Z,8Z,11Z,13E)-OH(15S)/20:3(8Z,11Z,14Z)); PC(20:4(5Z,8Z,11Z,13E)-OH(15S)/20:4(5Z,8Z,11Z,14Z)); PC(20:4(5Z,8Z,11Z,13E)-OH(15S)/20:4(8Z,11Z,14Z,17Z)); PC(20:4(5Z,8Z,11Z,13E)-OH(15S)/20:5(5Z,8Z,11Z,14Z,17Z)); PC(20:4(5Z,8Z,11Z,13E)-OH(15S)/22:0); PC(20:4(5Z,8Z,11Z,13E)-OH(15S)/22:1(13Z)); PC(20:4(5Z,8Z,11Z,13E)-OH(15S)/22:2(13Z,16Z)); PC(20:4(5Z,8Z,11Z,13E)-OH(15S)/22:3(10Z,13Z,16Z)); PC(20:4(5Z,8Z,11Z,13E)-OH(15S)/22:4(7Z,10Z,13Z,16Z)); PC(20:4(5Z,8Z,11Z,13E)-OH(15S)/22:5(4Z,7Z,10Z,13Z,16Z)); PC(20:4(5Z,8Z,11Z,13E)-OH(15S)/22:5(7Z,10Z,13Z,16Z,19Z)); PC(20:4(5Z,8Z,11Z,13E)-OH(15S)/22:6(4Z,7Z,10Z,13Z,16Z,19Z)); PC(20:4(5Z,8Z,11Z,13E)-OH(15S)/24:0); PC(20:4(5Z,8Z,11Z,13E)-OH(15S)/24:1(15Z)); PC(20:4(5Z,8Z,11Z,13E)-OH(15S)/2:0); PC(20:4(5Z,8Z,11Z,13E)-OH(15S)/DiMe(11,3)); PC(20:4(5Z,8Z,11Z,13E)-OH(15S)/DiMe(11,5)); PC(20:4(5Z,8Z,11Z,13E)-OH(15S)/DiMe(13,5)); PC(20:4(5Z,8Z,11Z,13E)-OH(15S)/DiMe(9,3)); PC(20:4(5Z,8Z,11Z,13E)-OH(15S)/DiMe(9,5)); PC(20:4(5Z,8Z,11Z,13E)-OH(15S)/P-16:0); PC(20:4(5Z,8Z,11Z,13E)-OH(15S)/P-18:0); PC(20:4(5Z,8Z,11Z,13E)-OH(15S)/P-18:1(11Z)); PC(20:4(5Z,8Z,11Z,13E)-OH(15S)/P-18:1(9Z)); PC(20:4(5Z,8Z,11Z,14Z)-OH(16R)/14:0); PC(20:4(5Z,8Z,11Z,14Z)-OH(16R)/14:1(9Z)); PC(20:4(5Z,8Z,11Z,14Z)-OH(16R)/15:0); PC(20:4(5Z,8Z,11Z,14Z)-OH(16R)/16:0); PC(20:4(5Z,8Z,11Z,14Z)-OH(16R)/16:1(9Z)); PC(20:4(5Z,8Z,11Z,14Z)-OH(16R)/17:0); PC(20:4(5Z,8Z,11Z,14Z)-OH(16R)/18:0); PC(20:4(5Z,8Z,11Z,14Z)-OH(16R)/18:1(11Z)); PC(20:4(5Z,8Z,11Z,14Z)-OH(16R)/18:1(9Z)); PC(20:4(5Z,8Z,11Z,14Z)-OH(16R)/18:2(9Z,12Z)); PC(20:4(5Z,8Z,11Z,14Z)-OH(16R)/18:3(6Z,9Z,12Z)); PC(20:4(5Z,8Z,11Z,14Z)-OH(16R)/18:3(9Z,12Z,15Z)); PC(20:4(5Z,8Z,11Z,14Z)-OH(16R)/18:4(6Z,9Z,12Z,15Z)); PC(20:4(5Z,8Z,11Z,14Z)-OH(16R)/20:0); PC(20:4(5Z,8Z,11Z,14Z)-OH(16R)/20:1(11Z)); PC(20:4(5Z,8Z,11Z,14Z)-OH(16R)/20:2(11Z,14Z)); PC(20:4(5Z,8Z,11Z,14Z)-OH(16R)/20:3(5Z,8Z,11Z)); PC(20:4(5Z,8Z,11Z,14Z)-OH(16R)/20:3(8Z,11Z,14Z)); PC(20:4(5Z,8Z,11Z,14Z)-OH(16R)/20:4(5Z,8Z,11Z,14Z)); PC(20:4(5Z,8Z,11Z,14Z)-OH(16R)/20:4(8Z,11Z,14Z,17Z)); PC(20:4(5Z,8Z,11Z,14Z)-OH(16R)/20:5(5Z,8Z,11Z,14Z,17Z)); PC(20:4(5Z,8Z,11Z,14Z)-OH(16R)/22:0); PC(20:4(5Z,8Z,11Z,14Z)-OH(16R)/22:1(13Z)); PC(20:4(5Z,8Z,11Z,14Z)-OH(16R)/22:2(13Z,16Z)); PC(20:4(5Z,8Z,11Z,14Z)-OH(16R)/22:3(10Z,13Z,16Z)); PC(20:4(5Z,8Z,11Z,14Z)-OH(16R)/22:4(7Z,10Z,13Z,16Z)); PC(20:4(5Z,8Z,11Z,14Z)-OH(16R)/22:5(4Z,7Z,10Z,13Z,16Z)); PC(20:4(5Z,8Z,11Z,14Z)-OH(16R)/22:5(7Z,10Z,13Z,16Z,19Z)); PC(20:4(5Z,8Z,11Z,14Z)-OH(16R)/22:6(4Z,7Z,10Z,13Z,16Z,19Z)); PC(20:4(5Z,8Z,11Z,14Z)-OH(16R)/24:0); PC(20:4(5Z,8Z,11Z,14Z)-OH(16R)/24:1(15Z)); PC(20:4(5Z,8Z,11Z,14Z)-OH(16R)/2:0); PC(20:4(5Z,8Z,11Z,14Z)-OH(16R)/DiMe(11,3)); PC(20:4(5Z,8Z,11Z,14Z)-OH(16R)/DiMe(11,5)); PC(20:4(5Z,8Z,11Z,14Z)-OH(16R)/DiMe(13,5)); PC(20:4(5Z,8Z,11Z,14Z)-OH(16R)/DiMe(9,3)); PC(20:4(5Z,8Z,11Z,14Z)-OH(16R)/DiMe(9,5)); PC(20:4(5Z,8Z,11Z,14Z)-OH(16R)/P-16:0); PC(20:4(5Z,8Z,11Z,14Z)-OH(16R)/P-18:0); PC(20:4(5Z,8Z,11Z,14Z)-OH(16R)/P-18:1(11Z)); PC(20:4(5Z,8Z,11Z,14Z)-OH(16R)/P-18:1(9Z)); PC(20:4(5Z,8Z,11Z,14Z)-OH(17)/14:0); PC(20:4(5Z,8Z,11Z,14Z)-OH(17)/14:1(9Z)); PC(20:4(5Z,8Z,11Z,14Z)-OH(17)/15:0); PC(20:4(5Z,8Z,11Z,14Z)-OH(17)/16:0); PC(20:4(5Z,8Z,11Z,14Z)-OH(17)/16:1(9Z)); PC(20:4(5Z,8Z,11Z,14Z)-OH(17)/17:0); PC(20:4(5Z,8Z,11Z,14Z)-OH(17)/18:0); PC(20:4(5Z,8Z,11Z,14Z)-OH(17)/18:1(11Z)); PC(20:4(5Z,8Z,11Z,14Z)-OH(17)/18:1(9Z)); PC(20:4(5Z,8Z,11Z,14Z)-OH(17)/18:2(9Z,12Z)); PC(20:4(5Z,8Z,11Z,14Z)-OH(17)/18:3(6Z,9Z,12Z)); PC(20:4(5Z,8Z,11Z,14Z)-OH(17)/18:3(9Z,12Z,15Z)); PC(20:4(5Z,8Z,11Z,14Z)-OH(17)/18:4(6Z,9Z,12Z,15Z)); PC(20:4(5Z,8Z,11Z,14Z)-OH(17)/20:0); PC(20:4(5Z,8Z,11Z,14Z)-OH(17)/20:1(11Z)); PC(20:4(5Z,8Z,11Z,14Z)-OH(17)/20:2(11Z,14Z)); PC(20:4(5Z,8Z,11Z,14Z)-OH(17)/20:3(5Z,8Z,11Z)); PC(20:4(5Z,8Z,11Z,14Z)-OH(17)/20:3(8Z,11Z,14Z)); PC(20:4(5Z,8Z,11Z,14Z)-OH(17)/20:4(5Z,8Z,11Z,14Z)); PC(20:4(5Z,8Z,11Z,14Z)-OH(17)/20:4(8Z,11Z,14Z,17Z)); PC(20:4(5Z,8Z,11Z,14Z)-OH(17)/20:5(5Z,8Z,11Z,14Z,17Z)); PC(20:4(5Z,8Z,11Z,14Z)-OH(17)/22:0); PC(20:4(5Z,8Z,11Z,14Z)-OH(17)/22:1(13Z)); PC(20:4(5Z,8Z,11Z,14Z)-OH(17)/22:2(13Z,16Z)); PC(20:4(5Z,8Z,11Z,14Z)-OH(17)/22:3(10Z,13Z,16Z)); PC(20:4(5Z,8Z,11Z,14Z)-OH(17)/22:4(7Z,10Z,13Z,16Z)); PC(20:4(5Z,8Z,11Z,14Z)-OH(17)/22:5(4Z,7Z,10Z,13Z,16Z)); PC(20:4(5Z,8Z,11Z,14Z)-OH(17)/22:5(7Z,10Z,13Z,16Z,19Z)); PC(20:4(5Z,8Z,11Z,14Z)-OH(17)/22:6(4Z,7Z,10Z,13Z,16Z,19Z)); PC(20:4(5Z,8Z,11Z,14Z)-OH(17)/24:0); PC(20:4(5Z,8Z,11Z,14Z)-OH(17)/24:1(15Z)); PC(20:4(5Z,8Z,11Z,14Z)-OH(17)/2:0); PC(20:4(5Z,8Z,11Z,14Z)-OH(17)/DiMe(11,3)); PC(20:4(5Z,8Z,11Z,14Z)-OH(17)/DiMe(11,5)); PC(20:4(5Z,8Z,11Z,14Z)-OH(17)/DiMe(13,5)); PC(20:4(5Z,8Z,11Z,14Z)-OH(17)/DiMe(9,3)); PC(20:4(5Z,8Z,11Z,14Z)-OH(17)/DiMe(9,5)); PC(20:4(5Z,8Z,11Z,14Z)-OH(17)/P-16:0); PC(20:4(5Z,8Z,11Z,14Z)-OH(17)/P-18:0); PC(20:4(5Z,8Z,11Z,14Z)-OH(17)/P-18:1(11Z)); PC(20:4(5Z,8Z,11Z,14Z)-OH(17)/P-18:1(9Z)); PC(20:4(5Z,8Z,11Z,14Z)-OH(18R)/14:0); PC(20:4(5Z,8Z,11Z,14Z)-OH(18R)/14:1(9Z)); PC(20:4(5Z,8Z,11Z,14Z)-OH(18R)/15:0); PC(20:4(5Z,8Z,11Z,14Z)-OH(18R)/16:0); PC(20:4(5Z,8Z,11Z,14Z)-OH(18R)/16:1(9Z)); PC(20:4(5Z,8Z,11Z,14Z)-OH(18R)/17:0); PC(20:4(5Z,8Z,11Z,14Z)-OH(18R)/18:0); PC(20:4(5Z,8Z,11Z,14Z)-OH(18R)/18:1(11Z)); PC(20:4(5Z,8Z,11Z,14Z)-OH(18R)/18:1(9Z)); PC(20:4(5Z,8Z,11Z,14Z)-OH(18R)/18:2(9Z,12Z)); PC(20:4(5Z,8Z,11Z,14Z)-OH(18R)/18:3(6Z,9Z,12Z)); PC(20:4(5Z,8Z,11Z,14Z)-OH(18R)/18:3(9Z,12Z,15Z)); PC(20:4(5Z,8Z,11Z,14Z)-OH(18R)/18:4(6Z,9Z,12Z,15Z)); PC(20:4(5Z,8Z,11Z,14Z)-OH(18R)/20:0); PC(20:4(5Z,8Z,11Z,14Z)-OH(18R)/20:1(11Z)); PC(20:4(5Z,8Z,11Z,14Z)-OH(18R)/20:2(11Z,14Z)); PC(20:4(5Z,8Z,11Z,14Z)-OH(18R)/20:3(5Z,8Z,11Z)); PC(20:4(5Z,8Z,11Z,14Z)-OH(18R)/20:3(8Z,11Z,14Z)); PC(20:4(5Z,8Z,11Z,14Z)-OH(18R)/20:4(5Z,8Z,11Z,14Z)); PC(20:4(5Z,8Z,11Z,14Z)-OH(18R)/20:4(8Z,11Z,14Z,17Z)); PC(20:4(5Z,8Z,11Z,14Z)-OH(18R)/20:5(5Z,8Z,11Z,14Z,17Z)); PC(20:4(5Z,8Z,11Z,14Z)-OH(18R)/22:0); PC(20:4(5Z,8Z,11Z,14Z)-OH(18R)/22:1(13Z)); PC(20:4(5Z,8Z,11Z,14Z)-OH(18R)/22:2(13Z,16Z)); PC(20:4(5Z,8Z,11Z,14Z)-OH(18R)/22:3(10Z,13Z,16Z)); PC(20:4(5Z,8Z,11Z,14Z)-OH(18R)/22:4(7Z,10Z,13Z,16Z)); PC(20:4(5Z,8Z,11Z,14Z)-OH(18R)/22:5(4Z,7Z,10Z,13Z,16Z)); PC(20:4(5Z,8Z,11Z,14Z)-OH(18R)/22:5(7Z,10Z,13Z,16Z,19Z)); PC(20:4(5Z,8Z,11Z,14Z)-OH(18R)/22:6(4Z,7Z,10Z,13Z,16Z,19Z)); PC(20:4(5Z,8Z,11Z,14Z)-OH(18R)/24:0); PC(20:4(5Z,8Z,11Z,14Z)-OH(18R)/24:1(15Z)); PC(20:4(5Z,8Z,11Z,14Z)-OH(18R)/2:0); PC(20:4(5Z,8Z,11Z,14Z)-OH(18R)/DiMe(11,3)); PC(20:4(5Z,8Z,11Z,14Z)-OH(18R)/DiMe(11,5)); PC(20:4(5Z,8Z,11Z,14Z)-OH(18R)/DiMe(13,5)); PC(20:4(5Z,8Z,11Z,14Z)-OH(18R)/DiMe(9,3)); PC(20:4(5Z,8Z,11Z,14Z)-OH(18R)/DiMe(9,5)); PC(20:4(5Z,8Z,11Z,14Z)-OH(18R)/P-16:0); PC(20:4(5Z,8Z,11Z,14Z)-OH(18R)/P-18:0); PC(20:4(5Z,8Z,11Z,14Z)-OH(18R)/P-18:1(11Z)); PC(20:4(5Z,8Z,11Z,14Z)-OH(18R)/P-18:1(9Z))

Protein: 1-phosphatidylinositol 4,5-bisphosphate phosphodiesterase delta-3 (gene PLCD3, UniProt Q8N3E9, HMDBP04457, locus 17q21.31); also called PLC-delta-3, Phosphoinositide phospholipase C-delta-3, Phospholipase C-delta-3 (part 7 of 23)